AGORA2 Salmonella enterica subsp enterica serovar Bareilly str 06 0784: Pyruvate metabolism
Organism: Salmonella enterica subsp enterica serovar Bareilly str 06 0784
34 reactions and 63 genes.

1. S-(2-Hydroxyacyl)glutathione hydrolase (2HAGH)
   H2O + S-(2-Hydroxyacyl)glutathione ⇌ 2-Hydroxy carboxylate + Reduced glutathione  (cytosol)
   Genes: WP_000286122.1

2. Lactoylglutathione Lyase (LGTHL), EC 4.4.1.5
   Reduced glutathione + methylglyoxal → (R)-S-lactoylglutathionate(1-)  (cytosol)
   Genes: WP_001237787.1 or B386_RS0104555

3. Hydroxyacylglutathione Hydrolase (GLYOX), EC 3.1.2.6
   H2O + (R)-S-lactoylglutathionate(1-) → Reduced glutathione + H+ + D-lactate  (cytosol)
   Genes: (B386_RS0102925 or WP_001052780.1) or WP_000286122.1

4. D-Lactate dehydrogenase irreversible (D_LACD), EC 1.1.2.4, 1.1.2.5
   2 Ferricytochrome c + D-lactate → 2 Ferrocytochrome C + 2 H+ + Pyruvate  (cytosol)
   Genes: WP_000095234.1 or B386_RS0112575 or B386_RS0103710

5. 2-aceto-2-hydroxybutanoate synthase (ACHBS), EC 2.2.1.6
   2-Oxobutanoate + H+ + Pyruvate → (S)-2-Aceto-2-hydroxybutanoate + CO2  (cytosol)
   Genes: WP_000168439.1

6. acetylenedicarboxylate carboxy-lyase (pyruvate-forming) (ACTLDCCL)
   Acetylenedicarboxylate + H2O + H+ ⇌ CO2 + Pyruvate  (cytosol)
   Genes: WP_001173239.1

7. D-Lactate Dehydrogenase (LDH_D), EC 1.1.1.28
   D-lactate + NAD+ ⇌ H+ + NADH + Pyruvate  (cytosol)
   Genes: (B386_RS0112575 or B386_RS0103710 or WP_000095234.1) or (WP_000095234.1 or B386_RS0103710 or B386_RS0112575)

8. pyruvate formate lyase (PFL), EC 2.3.1.54
   CoA + Pyruvate → Acetyl-CoA + Formate  (cytosol)
   Genes: (B386_RS0107135 or B386_RS0110925 or B386_RS0116285 or B386_RS0114995) or (B386_RS0110920 or B386_RS0115000 or B386_RS0116305)

9. acetaldehyde dehydrogenase (acetylating) (ACALD), EC 1.2.1.10
   Acetaldehyde + CoA + NAD+ ⇌ Acetyl-CoA + H+ + NADH  (cytosol)
   Genes: B386_RS0113305

10. Acetyl-CoA:carbon-dioxide ligase (ADP-forming) (ACCOACL), EC 6.4.1.2
   Acetyl-CoA + Carboxybiotin-carboxyl-carrier protein → Holocarboxylase (biotin covalent bound to Lys residue of apoC) + Malonyl-CoA  (cytosol)
   Genes: B386_RS0105510 and B386_RS0118290

11. Pyruvate-flavodoxin oxidoreductase (EC 1.2.7.-) (POR4), EC 1.2.7.1
   Acetyl-CoA + CO2 + Reduced ferredoxin ⇌ CoA + Oxidized ferredoxin + H+ + Pyruvate  (cytosol)
   Genes: B386_RS0103730

12. pyruvate oxidase (POX), EC 1.2.2.2
   H2O + Pyruvate + Ubiquinone-8 → Acetate + CO2 + Ubiquinol-8  (cytosol)
   Genes: B386_RS0115270

13. acetate kinase (ACKr), EC 2.7.2.1
   Acetate + ATP ⇌ Acetyl phosphate + ADP  (cytosol)
   Genes: (B386_RS0118130 or WP_000095689.1) or WP_000120643.1

14. acylphosphatase (2) (ACYP_2), EC 3.6.1.7
   Acetyl phosphate + H2O → Acetate + H+ + phosphate  (cytosol)
   Genes: B386_RS0115990

15. Pyrophosphate:acetate phosphotransferase (PPIACPT)
   Acetate + Diphosphate → Acetyl phosphate + phosphate  (cytosol)
   Genes: WP_000428746.1 or B386_RS0101045 or WP_000855343.1 or B386_RS0121240

16. phosphotransacetylase (PTAr), EC 2.3.1.8
   Acetyl-CoA + phosphate ⇌ Acetyl phosphate + CoA  (cytosol)
   Genes: B386_RS0118135 or WP_000086692.1

17. pyruvate decarboxylase (PYRDC), EC 4.1.1.1
   H+ + Pyruvate → Acetaldehyde + CO2  (cytosol)
   Genes: B386_RS0113010 or B386_RS0113010

18. pyruvate oxidase (PYROX), EC 1.2.3.3
   H+ + O2 + phosphate + Pyruvate → Acetyl phosphate + CO2 + Hydrogen peroxide  (cytosol)
   Genes: WP_000815310.1

19. D-lactate dehydrogenase (LDH_D2), EC 1.1.2.4
   D-lactate + Ubiquinone-8 → Pyruvate + Ubiquinol-8  (cytosol)
   Genes: WP_000095234.1 or B386_RS0112575 or B386_RS0103710

20. L-Citramalyl-CoA hydro-lyase (3SCITMCOAHL)
   (3S)-citramalyl-CoA(5-) ⇌ H2O + itaconyl-CoA(5-)  (cytosol)
   Genes: B386_RS0119900

21. aldehyde dehydrogenase (aminoacetaldehyde, nad[c]) (AACGLYDH), EC 1.2.1.3
   Aminoacetaldehyde + H2O + NAD+ ⇌ Glycine + 2 H+ + NADH  (cytosol)
   Genes: WP_001097689.1 or WP_000153505.1 or WP_001075642.1 or WP_000183988.1 or B386_RS0106565

22. (R)-Acetoin racemase (ACTNR)
   (R)-Acetoin ⇌ (S)-Acetoin  (cytosol)
   Genes: B386_RS0108165 or B386_RS0111095 or WP_000816287.1

23. 2-Oxogluterate synthase (AKGS), EC 1.2.4.2, 1.8.1.4, 2.3.1.61
   CO2 + NADH + Succinyl-CoA → 2-Oxoglutarate + CoA + NAD+  (cytosol)
   Genes: B386_RS0108285 or B386_RS0108280 or WP_000972976.1

24. alcohol dehydrogenase (glycerol) (ALCD19), EC 1.1.1.1
   D-Glyceraldehyde + H+ + NADH ⇌ Glycerol + NAD+  (cytosol)
   Genes: WP_000152551.1 or B386_RS0100940 or WP_000864924.1 or B386_RS0103295

25. 2-Hydroxyethylenedicarboxylate hydro-lyase (HEDCHL)
   enol-Oxaloacetate ⇌ Acetylenedicarboxylate + H2O  (cytosol)
   Genes: WP_001173239.1

26. Lactaldehyde Dehydrogenase (LCADi), EC 1.2.1.22
   H2O + (S)-lactaldehyde + NAD+ → 2 H+ + L-lactate + NADH  (cytosol)
   Genes: B386_RS0116550 or B386_RS0111280

27. S lactate acetaldehyde lyase formate forming (LACL)
   L-lactate → Acetaldehyde + Formate  (cytosol)
   Genes: B386_RS0100440

28. L-Lactate dehydrogenase, irreversible (L_LACD)
   2 Ferricytochrome c + L-lactate → 2 Ferrocytochrome C + 2 H+ + Pyruvate  (cytosol)
   Genes: B386_RS0116620

29. L-Lactate dehydrogenase (ubiquinone) (L_LACD2), EC 1.1.2.3
   L-lactate + Ubiquinone-8 → Pyruvate + Ubiquinol-8  (cytosol)
   Genes: B386_RS0116620

30. L-Lactate dehydrogenase (menaquinone) (L_LACD3), EC 1.1.2.3
   L-lactate + Menaquinone 8 → Menaquinol 8 + Pyruvate  (cytosol)
   Genes: B386_RS0116620

31. Lactaldehyde reductase (glycolaldehyde) (LCAR2)
   glycolaldehyde + H+ + NADH ⇌ 1,2-Ethanediol + NAD+  (cytosol)
   Genes: B386_RS0118840 or WP_000009258.1 or WP_000013574.1

32. Malic Enzyme (NADP) (ME2), EC 1.1.1.40
   L-malate + NADP+ → CO2 + NADPH + Pyruvate  (cytosol)
   Genes: B386_RS0113345 or WP_000344299.1

33. Methylglyoxal Synthase (MGSA), EC 4.2.3.3
   Dihydroxyacetone phosphate → methylglyoxal + phosphate  (cytosol)
   Genes: WP_000424187.1 or B386_RS0116025

34. phosphoenolpyruvate carboxylase (PPC), EC 4.1.1.31
   CO2 + H2O + Phosphoenolpyruvate → H+ + Oxaloacetate + phosphate  (cytosol)
   Genes: B386_RS0110900 or WP_001005548.1